A KEGG organism pathway
Organism: Sphingomonas sp. FARSPH (Prokaryotes > Bacteria > Alphaproteobacteria > Sphingomonas)
Projected from a reference pathway through KEGG orthologs, so not all of it need apply to this organism.

Reaction sequence 1
(1) D-Glucose 1-phosphate => ADP-glucose. ATP + D-Glucose 1-phosphate <=> Diphosphate + ADP-glucose (R00948, EC 2.7.7.27). Catalysed by glucose-1-phosphate adenylyltransferase: glgC (DM480_11260).
(2) ADP-glucose => Amylose. ADP-glucose + Amylose <=> ADP + Amylose (R02421, EC 2.4.1.21). Catalysed by starch synthase: DM480_11255.
(3) Amylose <=> Starch (R02110, EC 2.4.1.18). Catalysed by 1,4-alpha-glucan branching enzyme: DM480_11265.
(4) Starch => Maltodextrin. Starch + n H2O <=> (n+1) Maltodextrin (R11261, EC 3.2.1.68). Catalysed by isoamylase: glgX (DM480_09545).
(5) Maltodextrin <=> 1-alpha-D-[(1->4)-alpha-D-Glucosyl](n-1)-alpha-D-glucopyranoside (R01824, EC 5.4.99.15). Catalysed by (1->4)-alpha-D-glucan 1-alpha-D-glucosylmutase: treY (DM480_09530).
(6) 1-alpha-D-[(1->4)-alpha-D-Glucosyl](n-1)-alpha-D-glucopyranoside => alpha,alpha-Trehalose. 1-alpha-D-[(1->4)-alpha-D-Glucosyl](n-1)-alpha-D-glucopyranoside + H2O <=> alpha,alpha-Trehalose + Maltodextrin (R11256, EC 3.2.1.141). Catalysed by maltooligosyltrehalose trehalohydrolase: treZ (DM480_09540).

Reaction sequence 2
(1) Starch => D-Glucose 1-phosphate. Starch + Orthophosphate <=> Amylose + D-Glucose 1-phosphate (R02111, EC 2.4.1.1). Catalysed by glycogen phosphorylase: DM480_11270; 4-alpha-glucanotransferase: malQ (DM480_09535); glycogen debranching enzyme: DM480_11245.
(2) D-Glucose 1-phosphate <=> D-Glucose 6-phosphate (R08639, EC 5.4.2.2). Catalysed by phosphoglucomutase: DM480_11250.

Further reactions
* D-Glucose 1-phosphate => UDP-glucose. UTP + D-Glucose 1-phosphate <=> Diphosphate + UDP-glucose (R00289, EC 2.7.7.9). Catalysed by UTP--glucose-1-phosphate uridylyltransferase: galU (DM480_01595).
* D-Glucose 1-phosphate => CDP-glucose. CTP + D-Glucose 1-phosphate <=> Diphosphate + CDP-glucose (R00956, EC 2.7.7.33). Catalysed by glucose-1-phosphate cytidylyltransferase: DM480_17250.
* D-Glucose => D-Glucose 6-phosphate. ATP + D-Glucose <=> ADP + D-Glucose 6-phosphate (R00299, EC 2.7.1.2). Catalysed by glucokinase: glk (DM480_15155).
* alpha,alpha-Trehalose => D-Glucose. alpha,alpha-Trehalose + H2O <=> 2 D-Glucose (R00010, EC 3.2.1.28). Catalysed by alpha,alpha-trehalase: DM480_09215.
* D-Glucose 6-phosphate <=> D-Fructose 6-phosphate (R00771, EC 5.3.1.9). Catalysed by glucose-6-phosphate isomerase: DM480_02475.
* UDP-glucose + D-Glucose 6-phosphate => alpha,alpha'-Trehalose 6-phosphate. UDP-glucose + alpha-D-Glucose 6-phosphate <=> UDP + alpha,alpha'-Trehalose 6-phosphate (R02737, EC 2.4.1.15). Catalysed by trehalose 6-phosphate synthase: DM480_02060.
* alpha,alpha'-Trehalose 6-phosphate => alpha,alpha-Trehalose. alpha,alpha'-Trehalose 6-phosphate + H2O <=> alpha,alpha-Trehalose + Orthophosphate (R02778, EC 3.1.3.12). Catalysed by trehalose 6-phosphate phosphatase: otsB (DM480_02050).
* Cellobiose => D-Glucose. Cellobiose + H2O <=> 2 D-Glucose (R00306, EC 3.2.1.21). Catalysed by beta-glucosidase: DM480_08695, DM480_09415, DM480_11090, DM480_12785; beta-glucosidase: DM480_12080.
* Cellodextrin => Cellobiose + D-Glucose. Cellodextrin + (n-2) H2O <=> (n-2) D-Glucose + Cellobiose (R02887, EC 3.2.1.21). Catalysed by beta-glucosidase: DM480_08695, DM480_09415, DM480_11090, DM480_12785; beta-glucosidase: DM480_12080.
* Maltose => D-Glucose. Maltose + H2O <=> 2 D-Glucose (R00028, EC 3.2.1.20). Catalysed by alpha-glucosidase: DM480_00490, DM480_01785, DM480_08755, DM480_08760, DM480_08945.
* Maltose => D-Glucose + Amylose. Amylose + n D-Glucose <=> n Maltose (R05196, EC 2.4.1.25). Catalysed by 4-alpha-glucanotransferase: malQ.
* Sucrose => D-Glucose + D-Fructose. Sucrose + H2O <=> D-Fructose + D-Glucose (R00801, EC 3.2.1.20). Catalysed by alpha-glucosidase: DM480_00490, DM480_01785, DM480_08755, DM480_08760, DM480_08945.
* D-Fructose => D-Fructose 6-phosphate. ATP + D-Fructose <=> ADP + D-Fructose 6-phosphate (R00760, EC 2.7.1.4). Catalysed by fructokinase: DM480_04635, DM480_11880.
* Sucrose => D-Fructose + Amylose. Sucrose + Amylose <=> D-Fructose + Amylose (R01823, EC 2.4.1.4). Catalysed by amylosucrase: DM480_04630.
* beta-D-Glucoside => D-Glucose. beta-D-Glucoside + H2O <=> D-Glucose + ROH (R03527, EC 3.2.1.21). Catalysed by beta-glucosidase: DM480_08695, DM480_09415, DM480_11090, DM480_12785; beta-glucosidase: DM480_12080.

Name of this pathway: Starch and sucrose metabolism - Sphingomonas sp. FARSPH
KEGG pathway sphf00500
Class: Metabolism > Carbohydrate metabolism

Modules complete in this genome
* Trehalose biosynthesis, D-glucose-1P => trehalose (M00565)
* Glycogen degradation, glycogen => glucose-6P (M00855)
* Glycogen biosynthesis, glucose-1P => glycogen/starch (M00854)
